1235829.3 (emmamglass/PATHGENN): Porphyrin and chlorophyll metabolism
Organism: Streptococcus pyogenes A20
5 reactions and 9 genes.
The model file names no subsystems; reactions are grouped by the subsystem or pathway that their identifiers have in BiGG, VMH, KEGG or MetaCyc, so a group may be only a fragment of its pathway.
The model names genes by KEGG entries, such as fpr:FP2_02770. These are probably homologs, not this organism's own genes.

1. S-Adenosyl-L-Methionine:Cobalt-Precorrin-5B (C1)-Methyltransferase (rxn07587_c), EC 2.1.1.195
   S-Adenosyl-L-methionine + Cobalt-precorrin 5B <=> S-Adenosyl-homocysteine + Cobalt-precorrin 6 + H+  (cytosol)
   Genes: fpr:FP2_02770 or pth:PTH_0951 or fpra:CG447_11805 or fpa:FPR_29210

2. adenosylcobyric acid synthase (glutamine-hydrolysing) (rxn03540_c), EC 6.3.5.10
   Adenosyl cobyrinate diamide + 4 H2O + 4 ATP + 4 L-Glutamine <=> Adenosylcobyric acid + 4 ADP + 4 Phosphate + 4 L-Glutamate + 4 H+  (cytosol)
   Genes: mete:tca_00754

3. CobT (rxn38087_c), EC 2.4.2.21
   Dimethylbenzimidazole + Nicotinate ribonucleotide <=> alpha-Ribazole 5'-phosphate + H+ + Niacin  (cytosol)
   Genes: bpsa:BBU_1201 or bpl:BURPS1106A_1037

4. Anaerobic Cobalt Chelatase (rxn37661_c), EC 4.99.1.3
   Co2+ + Sirohydrochlorin <=> Cobalt-precorrin 2 + 2 H+  (cytosol)
   Genes: kal:KALB_1452

5. Coproporphyrinogen-Iii:S-Adenosyl-L-Methionine Oxidoreductase(Decarboxylating) (rxn32318_c), EC 1.3.98.3, 1.3.99.22
   CoproporphyrinogenIII + 2 S-Adenosyl-L-methionine <=> ProtoporphyrinogenIX + 2 5'-Deoxyadenosine + 2 CO2 + 2 L-Methionine  (cytosol)
   Genes: bwh:A9C19_05950